Gut microbiome atlas model msp_1111: Lysine biosynthesis
Organism: [Clostridium] sp. CAG:568 (metagenomic species pangenome msp_1111)
13 reactions.
The model file names no subsystems; reactions are grouped by the subsystem or pathway that their identifiers have in BiGG, VMH, KEGG or MetaCyc, so a group may be only a fragment of its pathway.

1. L-2-Aminoadipate:2-oxoglutarate aminotransferase, EC 2.6.1.39
   2-Oxoglutarate + L-2-Aminoadipate ⇌ L-Glutamate + 2-Oxoadipate  (cytosol)

2. Acetyl-L,L-diaminopimelate aminotransferase, EC 2.6.1.-
   2-Oxoglutarate + N-acetyl-LL-2,6-diaminopimelate ⇌ L-Glutamate + L-2-Acetamido-6-oxopimelate  (cytosol)

3. N-Succinyl-L-2,6-diaminoheptanedioate:2-ocoglytarate, EC 2.6.1.17
   2-Oxoglutarate + N-Succinyl-L-2,6-diaminopimelate ⇌ L-Glutamate + N-Succinyl-L-2-amino-6-oxopimelate  (cytosol)

4. Acetyl-CoA:L-2,3,4,5-tetrahydrodipicolinate N2-acetyltransferase, EC 2.3.1.89
   H2O + Acetyl-CoA + tetrahydrodipicolinate ⇌ CoA + L-2-Acetamido-6-oxopimelate  (cytosol)

5. N6-Acetyl-LL-2,6-diaminoheptanedioate amidohydrolase, EC 3.5.1.47
   H2O + N-acetyl-LL-2,6-diaminopimelate → Acetate + LL-2,6-Diaminopimelate  (cytosol)

6. N-Succinyl-LL-2,6-diaminoheptanedioate amidohydrolase, EC 3.5.1.18
   H2O + N-Succinyl-L-2,6-diaminopimelate ⇌ Succinate + LL-2,6-Diaminopimelate  (cytosol)

7. LL-2,6-Diaminoheptanedioate 2-epimerase, EC 5.1.1.7
   LL-2,6-Diaminopimelate ⇌ meso-2,6-Diaminopimelate  (cytosol)

8. meso-2,6-Diaminoheptanedioate carboxy-lyase, EC 4.1.1.20
   H+ + meso-2,6-Diaminopimelate → CO2 + L-Lysine  (cytosol)

9. meso-2,6-diaminoheptanedioate:NADP+ oxidoreductase (deaminating), EC 1.4.1.16
   H2O + NADP + meso-2,6-Diaminopimelate ⇌ NADPH + NH3 + H+ + L-2-Amino-6-oxopimelate  (cytosol)

10. UDP-N-acetylmuramoyl-L-alanyl-D-glutamate:meso-2,6-, EC 6.3.2.13
   ATP + meso-2,6-Diaminopimelate + UDP-N-acetylmuramoyl-L-alanyl-D-glutamate → ADP + Phosphate + H+ + UDP-N-acetylmuramoyl-L-alanyl-D-gamma-glutamyl-meso-2-6-diaminopimelate  (cytosol)

11. UDP-N-acetylmuramoyl-L-alanyl-D-glutamyl-meso-2,6-, EC 6.3.2.10, 6.3.2.15
   ATP + Ala-Ala + UDP-N-acetylmuramoyl-L-alanyl-D-gamma-glutamyl-meso-2-6-diaminopimelate → ADP + Phosphate + H+ + UDP-N-acetylmuramoyl-L-alanyl-D-glutamyl-6-carboxy-L-lysyl-D-alanyl- D-alanine  (cytosol)

12. LL-2,6-diaminoheptanedioate:2-oxoglutarate aminotransferase, EC 2.6.1.83
   2-Oxoglutarate + LL-2,6-Diaminopimelate → H2O + L-Glutamate + H+ + tetrahydrodipicolinate  (cytosol)

13. 2,3,4,5-Tetrahydrodipicolinate:NADP+ oxidoreductase, EC 1.3.1.26
   NADP + tetrahydrodipicolinate ⇌ NADPH + H+ + Dihydrodipicolinate  (cytosol)